Nostoc-punctiforme (paromita98/RECONSTRUCTION-OF-GENOME-SCALE-METABOLIC-MODEL): androstenedione degradation
Organism: Nostoc punctiforme
54 reactions and 2 genes.

- CoA + 3-Oxoadipyl-CoA → Acetyl-CoA + Succinyl-CoA in the cytosol. Succinyl-CoA:acetyl-CoA C-acyltransferase (EC 2.3.1.16), no gene assigned. KEGG R00829; MetaNetX MNXR94967.
- Acetyl-CoA + Propionyl-CoA ⇌ CoA + 2-Methylacetoacetyl-CoA in the cytosol. acetyl-CoA:propanoyl-CoA 2-C-acetyltransferase (EC 2.3.1.16), no gene assigned. KEGG R00927; MetaNetX MNXR95195.
- Acetyl-CoA + Butyryl-CoA ⇌ CoA + 3-Oxohexanoyl-CoA in the cytosol. butanoyl-CoA:acetyl-CoA C-butanoyltransferase (EC 2.3.1.16), no gene assigned. KEGG R01177; MetaNetX MNXR95196.
- NAD + (S)-Hydroxyhexanoyl-CoA ⇌ H+ + NADH + 3-Oxohexanoyl-CoA in the cytosol. (S)-Hydroxyhexanoyl-CoA:NAD+ oxidoreductase (EC 1.1.1.35), encoded by NC_010628_1_4313348_4312551. KEGG R04748; MetaNetX MNXR100543.
- Acetyl-CoA + Octanoyl-CoA ⇌ CoA + 3-Oxodecanoyl-CoA in the cytosol. Octanoyl-CoA:acetyl-CoA C-acyltransferase (EC 2.3.1.16), no gene assigned. KEGG R03778; MetaNetX MNXR95198.
- NAD + (S)-Hydroxydecanoyl-CoA ⇌ H+ + NADH + 3-Oxodecanoyl-CoA in the cytosol. (S)-Hydroxydecanoyl-CoA:NAD+ oxidoreductase (EC 1.1.1.35), encoded by NC_010628_1_4313348_4312551. KEGG R04743; MetaNetX MNXR100545.
- Acetyl-CoA + Myristoyl-CoA ⇌ CoA + 3-Oxopalmitoyl-CoA in the cytosol. myristoyl-CoA:acetylCoA C-myristoyltransferase (EC 2.3.1.16), no gene assigned. KEGG R03991; MetaNetX MNXR95203.
- NAD + (S)-3-Hydroxyhexadecanoyl-CoA ⇌ H+ + NADH + 3-Oxopalmitoyl-CoA in the cytosol. (S)-3-Hydroxyhexadecanoyl-CoA:NAD+ oxidoreductase (EC 1.1.1.35), encoded by NC_010628_1_4313348_4312551. KEGG R04737; MetaNetX MNXR100548.
- Acetyl-CoA + Decanoyl-CoA ⇌ CoA + 3-Oxododecanoyl-CoA in the cytosol. Decanoyl-CoA:acetyl-CoA C-acyltransferase (EC 2.3.1.16), no gene assigned. KEGG R04742; MetaNetX MNXR95200.
- NAD + (S)-3-Hydroxydodecanoyl-CoA ⇌ H+ + NADH + 3-Oxododecanoyl-CoA in the cytosol. (S)-3-Hydroxydodecanoyl-CoA:NAD+ oxidoreductase (EC 1.1.1.35), encoded by NC_010628_1_4313348_4312551. KEGG R04741; MetaNetX MNXR100546.
- Acetyl-CoA + Hexanoyl-CoA ⇌ CoA + 3-Oxooctanoyl-CoA in the cytosol. Hexanoyl-CoA:acetyl-CoA C-acyltransferase (EC 2.3.1.16), no gene assigned. KEGG R04747; MetaNetX MNXR109092.
- NAD + (S)-Hydroxyoctanoyl-CoA ⇌ H+ + NADH + 3-Oxooctanoyl-CoA in the cytosol. (S)-Hydroxyoctanoyl-CoA:NAD+ oxidoreductase (EC 1.1.1.35), encoded by NC_010628_1_4313348_4312551. KEGG R04745; MetaNetX MNXR100544.
- CoA + Benzoyl acetyl-CoA ⇌ H+ + Acetyl-CoA + Benzoyl-CoA in the cytosol. rxn03796 (EC 2.3.1.16), no gene assigned. KEGG R05506; MetaNetX MNXR109642.
- Acetyl-CoA + Acyl-CoA ⇌ CoA + 3-Oxoacyl-CoA in the cytosol. Acyl-CoA:acetyl-CoA C-acyltransferase (EC 2.3.1.16), no gene assigned. KEGG R00391; MetaNetX MNXR100928.
- NAD + (S)-3-Hydroxyacyl-CoA ⇌ H+ + NADH + 3-Oxoacyl-CoA in the cytosol. (3S)-3-Hydroxyacyl-CoA:NAD+ oxidoreductase (EC 1.1.1.35), encoded by NC_010628_1_4313348_4312551. KEGG R01778; MetaNetX MNXR100551.
- Acetyl-CoA + Lauroyl-CoA ⇌ CoA + 3-Oxotetradecanoyl-CoA in the cytosol. Lauroyl-CoA:acetyl-CoA C-acyltransferase (EC 2.3.1.16), no gene assigned. KEGG R03858; MetaNetX MNXR95201.
- H+ + NADH + 3-Oxotetradecanoyl-CoA → NAD + (S)-3-Hydroxytetradecanoyl-CoA in the cytosol. (S)-3-Hydroxytetradecanoyl-CoA:NAD+ oxidoreductase (EC 1.1.1.35), encoded by NC_010628_1_4313348_4312551. KEGG R04739; MetaNetX MNXR100547.
- Acetyl-CoA + OPC6-CoA ⇌ CoA + 3-Oxo-OPC8-CoA in the cytosol. rxn07681 (EC 2.3.1.16), no gene assigned. KEGG R07891; MetaNetX MNXR111474.
- NAD + 3-Hydroxy-OPC8-CoA ⇌ H+ + NADH + 3-Oxo-OPC8-CoA in the cytosol. rxn07680 (EC 1.1.1.35), encoded by NC_010628_1_4313348_4312551. KEGG R07890; MetaNetX MNXR111473.
- Acetyl-CoA + OPC4-CoA ⇌ CoA + 3-Oxo-OPC6-CoA in the cytosol. rxn07685 (EC 2.3.1.16), no gene assigned. KEGG R07895; MetaNetX MNXR111478.
- NAD + 3-Hydroxy-OPC6-CoA ⇌ H+ + NADH + 3-Oxo-OPC6-CoA in the cytosol. rxn07684 (EC 1.1.1.35), encoded by NC_010628_1_4313348_4312551. KEGG R07894; MetaNetX MNXR111477.
- Acetyl-CoA + (+)-7-Isojasmonic acid CoA ⇌ CoA + 3-Oxo-OPC4-CoA in the cytosol. rxn07689 (EC 2.3.1.16), no gene assigned. KEGG R07899; MetaNetX MNXR111482.
- NAD + 3-Hydroxy-OPC4-CoA ⇌ H+ + NADH + 3-Oxo-OPC4-CoA in the cytosol. rxn07688 (EC 1.1.1.35), encoded by NC_010628_1_4313348_4312551. KEGG R07898; MetaNetX MNXR111481.
- Acetyl-CoA + (4Z,7Z,10Z,13Z,16Z,19Z)-Docosahexaenoyl-CoA ⇌ CoA + (6Z,9Z,12Z,15Z,18Z,21Z)-3-Oxotetracosahexa-6,9,12,15,18,21-enoyl-CoA in the cytosol. rxn07727 (EC 2.3.1.16), no gene assigned. KEGG R07937; MetaNetX MNXR111520.
- Acetyl-CoA + (4Z,7Z,10Z,13Z,16Z)-Docosapentaenoyl-CoA ⇌ CoA + (6Z,9Z,12Z,15Z,18Z)-3-Oxotetracosapenta-6,9,12,15,18-enoyl-CoA in the cytosol. rxn07743 (EC 2.3.1.16), no gene assigned. KEGG R07953; MetaNetX MNXR111536.
- CoA + 7-Methyl-3-oxo-6-octenoyl-CoA ⇌ Acetyl-CoA + 5-Methylhex-4-enoyl-CoA in the cytosol. 7-methyl-3-oxo-6-octenoyl-CoA:acetyl-CoA C-acyltransferase (EC 2.3.1.16), no gene assigned. KEGG R08091; MetaNetX MNXR111670.
- CoA + 5-Methyl-3-oxo-4-hexenoyl-CoA ⇌ H+ + Acetyl-CoA + Dimethylacryloyl-CoA in the cytosol. 3-methylcrotonyl-CoA:acetyl-CoA C-acyltransferase (EC 2.3.1.16), no gene assigned. KEGG R08095; MetaNetX MNXR111674.
- NAD + DHA ⇌ H+ + NADH + Androstenedione in the cytosol. 3beta-Hydroxyandrost-5-en-17-one:NAD+ 3-oxidoreductase/delta5-delta-4 isomerase (EC 5.3.3.1), encoded by NC_010628_1_8072991_8071549. KEGG R01837; MetaNetX MNXR107198.
- NADP + DHA ⇌ H+ + NADPH + Androstenedione in the cytosol. 3beta-Hydroxyandrost-5-en-17-one:NADP+ 3-oxidoreductase (EC 5.3.3.1), encoded by NC_010628_1_8072991_8071549.
- NAD + (S)-3-Hydroxybutyryl-CoA ⇌ H+ + NADH + Acetoacetyl-CoA in the cytosol. (S)-3-Hydroxybutanoyl-CoA:NAD+ oxidoreductase (EC 1.1.1.35), encoded by NC_010628_1_4313348_4312551. KEGG R01975; MetaNetX MNXR100541.
- NAD + Pregnenolone ⇌ H+ + NADH + Progesterone in the cytosol. Pregnenolone:NAD+ 3-oxidoreductase (EC 5.3.3.1), encoded by NC_010628_1_8072991_8071549. KEGG R02216; MetaNetX MNXR107382.
- NADP + Pregnenolone ⇌ H+ + NADPH + Progesterone in the cytosol. Pregnenolone:NADP+ 3-oxidoreductase (EC 5.3.3.1), encoded by NC_010628_1_8072991_8071549.
- H+ + NADH + Testosterone ⇌ NAD + Androstenediol in the cytosol. Testosterone delta5-delat4-isomerase (EC 5.3.3.1), encoded by NC_010628_1_8072991_8071549. KEGG R02499; MetaNetX MNXR107545.
- H+ + NADPH + Testosterone ⇌ NADP + Androstenediol in the cytosol. Testosterone delta5-delat4-isomerase (EC 5.3.3.1), encoded by NC_010628_1_8072991_8071549.
- H+ + NADH + Cortisol ⇌ NAD + 11beta,17alpha,21-Trihydroxypregnenolone in the cytosol. Cortisol delta5-delat4-isomerase (EC 5.3.3.1), encoded by NC_010628_1_8072991_8071549. KEGG R02840; MetaNetX MNXR107768.
- H+ + NADPH + Cortisol ⇌ NADP + 11beta,17alpha,21-Trihydroxypregnenolone in the cytosol. Cortisol delta5-delat4-isomerase (EC 5.3.3.1), encoded by NC_010628_1_8072991_8071549.
- NAD + 17alpha-Hydroxypregnenolone ⇌ H+ + NADH + 17alpha-Hydroxyprogesterone in the cytosol. 17alpha-Hydroxypregnenolone:NAD+ 3-oxidoreductase (EC 5.3.3.1), encoded by NC_010628_1_8072991_8071549. KEGG R03327; MetaNetX MNXR108096.
- NADP + 17alpha-Hydroxypregnenolone ⇌ H+ + NADPH + 17alpha-Hydroxyprogesterone in the cytosol. 17alpha-Hydroxypregnenolone:NADP+ 3-oxidoreductase (EC 5.3.3.1), encoded by NC_010628_1_8072991_8071549.
- NAD + 21-Hydroxypregnenolone ⇌ H+ + NADH + DOC in the cytosol. 21-Hydroxypregnenolone:NAD+ 3-oxidoreductase (EC 5.3.3.1), encoded by NC_010628_1_8072991_8071549. KEGG R04163; MetaNetX MNXR108701.
- NADP + 21-Hydroxypregnenolone ⇌ H+ + NADPH + DOC in the cytosol. 21-Hydroxypregnenolone:NADP+ 3-oxidoreductase (EC 5.3.3.1), encoded by NC_010628_1_8072991_8071549.
- H+ + NADH + 4-Androsten-16alpha-ol-3,17-dione ⇌ NAD + 16alpha-Hydroxydehydroepiandrosterone in the cytosol. 16alpha-Hydroxyandrost-4-ene-3,17-dione delta5-delat4-isomerase (EC 5.3.3.1), encoded by NC_010628_1_8072991_8071549. KEGG R04678; MetaNetX MNXR109040.
- H+ + NADPH + 4-Androsten-16alpha-ol-3,17-dione ⇌ NADP + 16alpha-Hydroxydehydroepiandrosterone in the cytosol. 16alpha-Hydroxyandrost-4-ene-3,17-dione delta5-delat4-isomerase (EC 5.3.3.1), encoded by NC_010628_1_8072991_8071549.
- NAD + 3alpha,7alpha,24-Trihydroxy-5beta-cholestanoyl-CoA ⇌ H+ + NADH + 3alpha,7alpha-Dihydroxy-5beta-24-oxocholestanoyl-CoA in the cytosol. 3alpha,7alpha,24-trihydroxy-5beta-cholestanoyl-CoA:NAD+ oxidoreductase (EC 1.1.1.35), encoded by NC_010628_1_4313348_4312551. KEGG R04810; MetaNetX MNXR109134.
- CoA + 3alpha,7alpha-Dihydroxy-5beta-24-oxocholestanoyl-CoA → Propionyl-CoA + Chenodeoxyglycocholoyl-CoA in the cytosol. acetyl-CoA C-acyltransferase, putative / 3-ketoacyl-CoA thiolase, putative (EC 2.3.1.16), no gene assigned.
- NAD + 3alpha,7alpha,12alpha,24-Tetrahydroxy-5beta-cholestanoyl-CoA ⇌ H+ + NADH + 3alpha,7alpha,12alpha-Trihydroxy-5beta-24-oxocholestanoyl-CoA in the cytosol. 3alpha,7alpha,12alpha,24-tetrahydroxy-5beta-cholestanoyl-CoA:NAD+ oxidoreductase (EC 1.1.1.35), encoded by NC_010628_1_4313348_4312551. KEGG R04812; MetaNetX MNXR109136.
- NAD + (24R,25R)-3alpha,7alpha,12alpha,24-Tetrahydroxy-5beta-cholestan-26- oyl-CoA ⇌ H+ + NADH + 3alpha,7alpha,12alpha-Trihydroxy-5beta-24-oxocholestanoyl-CoA in the cytosol. 3alpha,7alpha,12alpha,24-tetrahydroxy-5beta-cholestanoyl-CoA:NAD+ oxidoreductase (EC 1.1.1.35), encoded by NC_010628_1_4313348_4312551.
- H+ + NADH + Cortodoxone ⇌ NAD + 17alpha,21-Dihydroxypregnenolone in the cytosol. 11-Deoxycortisol delta5-delat4-isomerase (EC 5.3.3.1), encoded by NC_010628_1_8072991_8071549. KEGG R04849; MetaNetX MNXR109163.
- H+ + NADPH + Cortodoxone ⇌ NADP + 17alpha,21-Dihydroxypregnenolone in the cytosol. 11-Deoxycortisol delta5-delat4-isomerase (EC 5.3.3.1), encoded by NC_010628_1_8072991_8071549.
- NAD + (Hydroxymethylphenyl)succinyl-CoA ⇌ H+ + NADH + Benzoylsuccinyl-CoA in the cytosol. (3S)-3-Hydroxyacyl-CoA:NAD+ oxidoreductase (EC 1.1.1.35), encoded by NC_010628_1_4313348_4312551. KEGG R05575; MetaNetX MNXR109693.
- H+ + NADH + 3-Oxoadipyl-CoA → NAD + (3S)-3-Hydroxyadipyl-CoA in the cytosol. (S)-3-hydroxyacyl-CoA:NAD+ oxidoreductase (EC 1.1.1.35), encoded by NC_010628_1_4313348_4312551. KEGG R06941; MetaNetX MNXR100555.
- NAD + 3-Hydroxy-5-methylhex-4-enoyl-CoA ⇌ H+ + NADH + 5-Methyl-3-oxo-4-hexenoyl-CoA in the cytosol. 3-hydroxy-5-methylhex-4-enoyl-CoA:NAD+ oxidoreductase (EC 1.1.1.35), encoded by NC_010628_1_4313348_4312551. KEGG R08094; MetaNetX MNXR111673.
- NAD + (S)-3-Hydroxyoctadecanoyl-CoA → H+ + NADH + 3-Oxostearoyl-CoA in the cytosol. 3-hydroxyacyl-CoA dehydrogenase (3-oxooctadecanoyl-CoA) (EC 1.1.1.35), encoded by NC_010628_1_4313348_4312551.
- CoA + 3-Oxostearoyl-CoA → H+ + Acetyl-CoA + Palmitoyl-CoA in the cytosol. 3-ketoacyl-CoA thiolase (EC 2.3.1.16), no gene assigned.
- NAD + (2R)-3-hydroxy-2-methylpropanoate ⇌ H+ + NADH + (2S)-2-methyl-3-oxopropanoate in the cytosol. 3-Hydroxy-2-methylpropanoate:NAD+ oxidoreductase (EC 1.1.1.35), encoded by NC_010628_1_4313348_4312551.

Genes: NC_010628_1_8072991_8071549, NC_010628_1_4313348_4312551